D-Amino acid metabolism - Listeria monocytogenes 10403S (serotype 1/2a)
KEGG pathway lmt00470
Organism: Listeria monocytogenes 10403S (serotype 1/2a) (Prokaryotes > Bacteria > Bacilli > Listeria)
The steps and any description are KEGG's general ones. This genome's genes are matched to them by orthology.
Class: Metabolism > Metabolism of other amino acids

Reactions:
- D-Ornithine <=> 5-Amino-2-oxopentanoic acid. D-Ornithine + 2-Oxo acid <=> 5-Amino-2-oxopentanoic acid + D-Amino acid (R02459, EC 2.6.1.21). Catalysed by D-alanine transaminase: LMRG_01347.
- D-Arginine <=> 5-Guanidino-2-oxopentanoate. D-Arginine + 2-Oxo acid <=> 5-Guanidino-2-oxopentanoate + D-Amino acid (R02924, EC 2.6.1.21). Catalysed by D-alanine transaminase: LMRG_01347.
- L-Alanine <=> D-Alanine (R00401, EC 5.1.1.1). Catalysed by alanine racemase: LMRG_02310.
- D-Alanine <=> Pyruvate. D-Alanine + 2-Oxoglutarate <=> Pyruvate + D-Glutamate (R01148, EC 2.6.1.21). Catalysed by D-alanine transaminase: LMRG_01347.
- D-Alanine => D-Alanyl-D-alanine. ATP + 2 D-Alanine <=> ADP + Orthophosphate + D-Alanyl-D-alanine (R01150, EC 6.3.2.4). Catalysed by D-alanine-D-alanine ligase: LMRG_02278.
- D-Alanine <=> Pyruvate. D-Amino acid + Pyruvate <=> 2-Oxo acid + D-Alanine (R01344, EC 2.6.1.21). Catalysed by D-alanine transaminase: LMRG_01347.
- D-Alanine => O-D-Alanyl-poly(ribitol phosphate). ATP + D-Alanine + Poly(ribitol phosphate) <=> AMP + Diphosphate + O-D-Alanyl-poly(ribitol phosphate) (R02718, EC 6.1.1.13). Catalysed by D-alanine--poly(phosphoribitol) ligase subunit 1: LMRG_02073; D-alanine--poly(phosphoribitol) ligase subunit 2: LMRG_02071.
- D-Glutamine => D-Glutamate. D-Glutamine + H2O <=> D-Glutamate + Ammonia (R01579, EC 3.5.1.2). Catalysed by phosphoribosylformylglycinamidine synthase subunit PurQ / glutaminase: LMRG_02501.
- D-Glutamate => UDP-N-acetylmuramoyl-L-alanyl-D-glutamate. ATP + UDP-N-acetylmuramoyl-L-alanine + D-Glutamate <=> ADP + Orthophosphate + UDP-N-acetylmuramoyl-L-alanyl-D-glutamate (R02783, EC 6.3.2.9). Catalysed by UDP-N-acetylmuramoylalanine--D-glutamate ligase: LMRG_01185.
- L-Glutamate <=> D-Glutamate (R00260, EC 5.1.1.3). Catalysed by glutamate racemase: LMRG_00683.
- D-Phenylalanine <=> Phenylpyruvate. D-Phenylalanine + 2-Oxoglutarate <=> Phenylpyruvate + D-Glutamate (R01582, EC 2.6.1.21). Catalysed by D-alanine transaminase: LMRG_01347.
- LL-2,6-Diaminoheptanedioate <=> meso-2,6-Diaminoheptanedioate (R02735, EC 5.1.1.7). Catalysed by diaminopimelate epimerase: LMRG_01167.
- meso-2,6-Diaminoheptanedioate => L-Lysine. meso-2,6-Diaminoheptanedioate <=> L-Lysine + CO2 (R00451, EC 4.1.1.20). Catalysed by diaminopimelate decarboxylase: LMRG_01099.
- D-Lysine => 6-Amino-2-oxohexanoate. D-Lysine + 2-Oxo acid <=> 6-Amino-2-oxohexanoate + D-Amino acid (R02851, EC 2.6.1.21). Catalysed by D-alanine transaminase: LMRG_01347.
